Cardiolipin Biosynthesis CL(a-13:0/a-15:0/21:0/23:0) (SMP0359536)

Organism: Homo sapiens
Category: Metabolite Pathway / Metabolic

Reactions among these elements:
1. Dihydroxyacetone phosphate + NADH => Glycerol 3-phosphate + NAD; enzyme: Glycerol-3-phosphate dehydrogenase [NAD(+)], cytoplasmic (GPD1)
2. Anteisotridecanoyl-CoA + Glycerol 3-phosphate => Coenzyme A + LysoPA(a-13:0/0:0); enzyme: Glycerol-3-phosphate acyltransferase (GPAM)
3. LysoPA(a-13:0/0:0) + Anteisopentadecanoyl-CoA => PA(a-13:0/a-15:0) + Coenzyme A; enzyme: 1-Acyl-sn-glycerol-3-phosphate acyltransferase epsilon (AGPAT5)
4. Cytidine triphosphate + PA(a-13:0/a-15:0) => Pyrophosphate + CDP-DG(a-13:0/a-15:0); enzyme: Phosphatidate cytidylyltransferase 2 (CDS2)
5. CDP-DG(a-13:0/a-15:0) + Glycerol 3-phosphate => PGP(a-13:0/a-15:0) + Cytidine monophosphate; enzyme: CDP-diacylglycerol--glycerol-3-phosphate 3-phosphatidyltransferase, mitochondrial (PGS1)

Proteins:
Glycerol-3-phosphate dehydrogenase [NAD(+)], cytoplasmic (GPD1, P21695); 1-Acyl-sn-glycerol-3-phosphate acyltransferase epsilon (AGPAT5, Q9NUQ2); Phosphatidate cytidylyltransferase 2 (CDS2, O95674); CDP-diacylglycerol--glycerol-3-phosphate 3-phosphatidyltransferase, mitochondrial (PGS1, Q32NB8); Phosphatidylglycerophosphatase and protein-tyrosine phosphatase 1 (PTPMT1, Q8WUK0); Cardiolipin synthase (CRLS1, Q9UJA2); Glycerol-3-phosphate acyltransferase

Genes in the diagram:
GPAM

Metabolites:
Anteisopentadecanoyl-CoA; Anteisotridecanoyl-CoA; CDP-DG(a-13:0/a-15:0); Coenzyme A; Cytidine monophosphate; Cytidine triphosphate; Dihydroxyacetone phosphate; Glycerol 3-phosphate; Hydrogen Ion; LysoPA(a-13:0/0:0); NAD; NADH; PA(a-13:0/a-15:0); PG(16:0/16:0); PGP(a-13:0/a-15:0); Phosphate; Pyrophosphate; Water

Description:
Cardiolipin (CL) is an important component of the inner mitochondrial membrane where it constitutes about 20% of the total lipid composition. It is essential for the optimal function of numerous enzymes that are involved in mitochondrial energy metabolism (Wikipedia). Cardiolipin biosynthesis occurs mainly in the mitochondria, but there also exists an alternative synthesis route for CDP-diacylglycerol that takes place in the endoplasmic reticulum. This second route may supplement this pathway. All membrane-localized enzymes are coloured dark green in the image. First, dihydroxyacetone phosphate (or glycerone phosphate) from glycolysis is used by the cytosolic enzyme glycerol-3-phosphate dehydrogenase [NAD(+)] to synthesize sn-glycerol 3-phosphate. Second, the mitochondrial outer membrane enzyme glycerol-3-phosphate acyltransferase esterifies an acyl-group to the sn-1 position of sn-glycerol 3-phosphate to form 1-acyl-sn-glycerol 3-phosphate (lysophosphatidic acid or LPA). Third, the enzyme 1-acyl-sn-glycerol-3-phosphate acyltransferase converts LPA into phosphatidic acid (PA or 1,2-diacyl-sn-glycerol 3-phosphate) by esterifying an acyl-group to the sn-2 position of the glycerol backbone. PA is then transferred to the inner mitochondrial membrane to continue cardiolipin synthesis. Fourth, magnesium-dependent phosphatidate cytidylyltransferase catalyzes the conversion of PA into CDP-diacylglycerol. Fifth, CDP-diacylglycerol--glycerol-3-phosphate 3-phosphatidyltransferase synthesizes phosphatidylglycerophosphate (PGP). Sixth, phosphatidylglycerophosphatase and protein-tyrosine phosphatase dephosphorylates PGP to form phosphatidylglycerol (PG). Last, cardiolipin synthase catalyzes the synthesis of cardiolipin by transferring a phosphatidyl group from a second CDP-diacylglycerol to PG. It requires a divalent metal cation cofactor.

References:
PMID 16678169, PMID 21173190, PMID 22409430, PMID 16460752, PMID 24549054, PMID 7772607, PMID 14702039, PMID 17974005